Phospholipid Biosynthesis CL(15:0cycw5/16:0/15:0cycw5/17:0cycw7) (SMP0001113, PW001097)

Organism: Escherichia coli
Category: Metabolite Pathway / Metabolic

Summary
Phospholipids are membrane components in E. coli. The major phospholipids of E. coli are phosphatidylethanolamine, phosphatidylglycerol, and cardiolipin. All phospholipids contain sn-glycerol-3-phosphate esterified with fatty acids at the sn-1 and sn-2 positions. The reaction starts from a glycerone phosphate (dihydroxyacetone phosphate) produced in glycolysis. The glycerone phosphate is transformed into an sn-glycerol 3-phosphate (glycerol 3 phosphate) by NADPH-driven glycerol-3-phosphate dehydrogenase. sn-Glycerol 3-phosphate is transformed to a 1-acyl-sn-glycerol 3-phosphate (lysophosphatidic acid). This can be achieved by an sn-glycerol-3-phosphate acyltransferase that interacts either with a long-chain acyl-CoA or with an acyl-[acp]. The 1-acyl-sn-glycerol 3-phosphate is transformed into a 1,2-diacyl-sn-glycerol 3-phosphate (phosphatidic acid) through a 1-acylglycerol-3-phosphate O-acyltransferase. This compound is then converted into a CPD-diacylglycerol through a CTP phosphatidate cytididyltransferase. CPD-diacylglycerol can be transformed either into an L-1-phosphatidylserine or an L-1-phosphatidylglycerol-phosphate through a phosphatidylserine synthase or a phosphatidylglycerophosphate synthase, respectively. The L-1-phosphatidylserine transforms into L-1-phosphatidylethanolamine through a phosphatidylserine decarboxylase. On the other hand, L-1-phosphatidylglycerol-phosphate gets transformed into an L-1-phosphatidyl-glycerol through a phosphatidylglycerophosphatase. These 2 products combine to produce a cardiolipin and an ethanolamine. The L-1 phosphatidyl-glycerol can also interact with cardiolipin synthase resulting in a glycerol and a cardiolipin.

Reactions
1. Dihydroxyacetone phosphate + Hydrogen Ion + NADPH => NADP + Glycerol 3-phosphate; catalysed by glycerol-3-phosphate dehydrogenase (aerobic) (gpsA); EC 1.1.1.94
2. Acyl carrier protein (acpP) + Glycerol 3-phosphate => Acyl carrier protein (acpP) + LPA(18:1(9Z)/0:0); catalysed by Glycerol-3-phosphate acyltransferase (plsB)
3. LPA(18:1(9Z)/0:0) + Stearoyl-CoA => Coenzyme A + DG(19:1(9Z)/18:1(9Z)/0:0); catalysed by 1-acyl-sn-glycerol-3-phosphate acyltransferase (plsC)
4. Cytidine triphosphate + Hydrogen Ion + DG(19:1(9Z)/18:1(9Z)/0:0) => CDP-DG(19:1(9Z)/18:1(9Z)) + Pyrophosphate; catalysed by Phosphatidate cytidylyltransferase (cdsA)
5. CDP-DG(19:1(9Z)/18:1(9Z)) + Glycerol 3-phosphate => Cytidine monophosphate + Hydrogen Ion + PGP(18:1(9Z)/18:1(9Z)); catalysed by CDP-diacylglycerol--glycerol-3-phosphate 3-phosphatidyltransferase (pgsA)
6. CDP-DG(19:1(9Z)/18:1(9Z)) + L-Serine => Cytidine monophosphate + Hydrogen Ion + PS(19:iso/18:1(9Z)); catalysed by CDP-diacylglycerol--serine O-phosphatidyltransferase (pssA)
7. Acyl carrier protein (acpP) + LPA(18:1(9Z)/0:0) => Acyl carrier protein (acpP) + DG(19:1(9Z)/18:1(9Z)/0:0); catalysed by 1-acyl-sn-glycerol-3-phosphate acyltransferase (plsC)
8. Octadecenoyl-CoA (N-C18:1CoA) + Glycerol 3-phosphate => Coenzyme A + LPA(18:1(9Z)/0:0); catalysed by Glycerol-3-phosphate acyltransferase (plsB)
9. Water + PGP(16:0/16:0) => PG(15:0/16:1) + Phosphate; catalysed by phosphatidylglycerophosphatase (pgpB, pgpA)
10. Hydrogen Ion + PS(17:0/16:0) => PE(15:0/17:0cycw7c) + Carbon dioxide; catalysed by Phosphatidylserine decarboxylase proenzyme (psd)
11. PG(15:0/16:1) + PE(15:0/17:0cycw7c) => Ethanolamine + CL(15:0cyclo/16:0/15:0cyclo/17:0cycw7c); catalysed by cardiolipin synthase c (clsC)
12. Hydrogen Ion + PS(15:0cyclo/17:0cycw7c) => Carbon dioxide + PE(15:0cyclo/17:0cycw7c); catalysed by Phosphatidylserine decarboxylase proenzyme (psd)
13. Hydrogen Ion + PS(17:0cycw7c/15:0cyclo) => Carbon dioxide + PE(17:0cycw7c/15:0cyclo); catalysed by Phosphatidylserine decarboxylase proenzyme (psd)

Linked pathways
glycolysis and pyruvate dehydrogenase (SMP00807)

Proteins
1-acyl-sn-glycerol-3-phosphate acyltransferase (plsC, P26647); Glycerol-3-phosphate dehydrogenase [NAD(P)+] (gpsA, P0A6S7); Phosphatidylglycerophosphatase A (pgpA, P18200); CDP-diacylglycerol--serine O-phosphatidyltransferase (pssA, P23830); Acyl carrier protein (acpP, P0A6A8); Glycerol-3-phosphate acyltransferase (plsB, P0A7A7); CDP-diacylglycerol--glycerol-3-phosphate 3-phosphatidyltransferase (pgsA, P0ABF8); cardiolipin synthase c (clsC, P75919); Phosphatidate cytidylyltransferase (cdsA, P0ABG1); Phosphatidylserine decarboxylase proenzyme (psd, P0A8K1); Phosphatidylglycerophosphatase B (pgpB, P0A924)

Metabolites
CDP-DG(19:1(9Z)/18:1(9Z)); CL(15:0cyclo/16:0/15:0cyclo/17:0cycw7c); Carbon dioxide; Coenzyme A; Cytidine monophosphate; Cytidine triphosphate; DG(19:1(9Z)/18:1(9Z)/0:0); Dihydroxyacetone phosphate; Ethanolamine; Glycerol 3-phosphate; Hydrogen Ion; L-Serine; LPA(18:1(9Z)/0:0); NADP; NADPH; Octadecenoyl-CoA (N-C18:1CoA); PE(15:0/17:0cycw7c); PE(15:0cyclo/17:0cycw7c); PE(17:0cycw7c/15:0cyclo); PG(15:0/16:1); PGP(16:0/16:0); PGP(18:1(9Z)/18:1(9Z)); PS(15:0cyclo/17:0cycw7c); PS(17:0/16:0); PS(17:0cycw7c/15:0cyclo); PS(19:iso/18:1(9Z)); Phosphate; Pyrophosphate; Stearoyl-CoA; Water

References
PMID 26443744, PMID 8041620, PMID 9278503, PMID 16738553, PMID 10074094, PMID 6251087, PMID 6997313, PMID 1557036, PMID 2995358, PMID 2002065, PMID 9205837, PMID 3042771, PMID 7610040, PMID 3003065, PMID 8195097, PMID 9097040, PMID 2846511, PMID 8940025